One subsystem of SRR22360839_bin.3 (ParkinsonLab/Chicken_microbiome), a genome-scale metabolic model of an organism or community that the file does not name: 3 reactions and 3 genes.

reaction | equation | compartment | EC | gene rule | PMID
Acetyl-CoA:acetyl-CoA C-acetyltransferase | 2 Acetyl-CoA <=> CoA + Acetoacetyl-CoA | cytosol | 2.3.1.16, 2.3.1.9 | k141_100792_1426_257 | -
butanoyl-CoA:acetyl-CoA C-butanoyltransferase | Acetyl-CoA + Butyryl-CoA <=> CoA + 3-Oxohexanoyl-CoA | cytosol | 2.3.1.9, 2.3.1.16 | k141_100792_1423_263 | -
(R)-Mevalonate:NADP+ oxidoreductase (CoA acylating) | 2 H+ + 2 NADPH + HMG-CoA => CoA + 2 NADP + Mevalonic acid | cytosol | 1.1.1.34 | k141_100792_1423_227 | -

Subsystem: isoprene biosynthesis II (engineered)